Organism: Bos taurus
Category: Metabolic

Summary:
A triglyceride (TG, triacylglycerol, TAG, or triacylglyceride) is an ester derived from glycerol and three fatty acids. Triglycerides are the main constituents of body fat in humans and other animals, as well as vegetable fat. They are also present in the blood to enable the bidirectional transference of adipose fat and blood glucose from the liver, and are a major component of human skin oils (Wikipedia). De novo biosynthesis of triglycerides is also known as the phosphatidic acid pathway, and it is mainly associated with the liver and adipose tissue. All membrane-localized enzymes are coloured dark green in the image. First, dihydroxyacetone phosphate (or glycerone phosphate) from glycolysis is used by the cytosolic enzyme glycerol-3-phosphate dehydrogenase [NAD(+)] to synthesize sn-glycerol 3-phosphate. Second, the mitochondrial outer membrane enzyme glycerol-3-phosphate acyltransferase esterifies an acyl-group to the sn-1 position of sn-glycerol 3-phosphate to form 1-acyl-sn-glycerol 3-phosphate (lysophosphatidic acid or LPA). The next three steps are localized to the endoplasmic reticulum membrane. The enzyme 1-acyl-sn-glycerol-3-phosphate acyltransferase converts LPA into phosphatidic acid (1,2-diacyl-sn-glycerol 3-phosphate) by esterifying an acyl-group to the sn-2 position of the glycerol backbone. Next, magnesium-dependent phosphatidate phosphatase catalyzes the conversion of phosphatidic acid into diacylglycerol. Last, the enzyme diacylglycerol O-acyltransferase synthesizes triacylglycerol from diacylglycerol and a fatty acyl-CoA.

Steps:
1. NADH + Dihydroxyacetone phosphate + Hydrogen Ion => NAD + Glycerol 3-phosphate; enzyme: Glycerol-3-phosphate dehydrogenase [NAD(+)], cytoplasmic (GPD1)
2. Eicosanoyl-CoA + Glycerol 3-phosphate => Coenzyme A + LPA(20:0/0:0); enzyme: Dihydroxyacetone phosphate acyltransferase (GNPAT)
3. Transport: LPA(20:0/0:0) [Mitochondrial Outer Membrane] => LPA(20:0/0:0) [Endoplasmic Reticulum Membrane]
4. LPA(20:0/0:0) + Meadoyl-CoA => Coenzyme A + PA(20:0/20:3(5Z,8Z,11Z)); enzyme: 1-acyl-sn-glycerol-3-phosphate acyltransferase alpha (AGPAT1)
5. PA(20:0/20:3(5Z,8Z,11Z)) + Water => DG(20:0/20:3(5Z,8Z,11Z)/0:0) + Phosphate; enzyme: Lipin 1 (LPIN1)
6. DG(20:0/20:3(5Z,8Z,11Z)/0:0) + Docosanoyl-CoA => Coenzyme A + TG(20:0/20:3(5Z,8Z,11Z)/22:0); enzyme: Diacylglycerol O-acyltransferase 1 (DGAT1)

Linked pathways:
Glycolysis via Dihydroxyacetone phosphate

Proteins:
Glycerol-3-phosphate dehydrogenase [NAD(+)], cytoplasmic (GPD1, Q5EA88); Dihydroxyacetone phosphate acyltransferase (GNPAT, A4IF87); Lipin 1 (LPIN1, E1BPE8); Diacylglycerol O-acyltransferase 1 (DGAT1, Q8MK44); 1-acyl-sn-glycerol-3-phosphate acyltransferase alpha (AGPAT1, Q95JH2)

Metabolites:
Coenzyme A; DG(20:0/20:3(5Z,8Z,11Z)/0:0); Dihydroxyacetone phosphate; Docosanoyl-CoA; Eicosanoyl-CoA; Glycerol 3-phosphate; Hydrogen Ion; LPA(20:0/0:0); Meadoyl-CoA; NAD; NADH; PA(20:0/20:3(5Z,8Z,11Z)); Phosphate; TG(20:0/20:3(5Z,8Z,11Z)/22:0); Water

Pathway: De Novo Triacylglycerol Biosynthesis TG(20:0/20:3(5Z,8Z,11Z)/22:0) (SMP0076235, PW077251)